Shigella flexneri 2a str. 301_GCF_000006925.2.seed (wupeng1998/PEAR): Reactions with no subsystem (part 1 of 3)
Organism: Shigella flexneri 2a str. 301
391 reactions and 261 genes.

- ATP + CoA + fa6 -> PPi + AMP + fa6coa in the cytosol. FACOAL160(ISO) (EC 6.2.1.3), encoded by fadD [NP_707317.1].
- Glycerol-3-phosphate + fa6coa -> CoA + 1-isohexadecanoyl-sn-glycerol 3-phosphate in the cytosol. isohexadecanoyl-glycerol-3-phosphate O-acyltransferase (EC 2.3.1.15), encoded by plsB [NP_709879.4].
- CoA + Myristoyl-ACP <-> Myristoyl-CoA + ACP in the cytosol. [Acyl-carrier-protein] acetyltransferase, encoded by fabD [NP_707008.1].
- H2O + Myristoyl-CoA -> CoA + H+ + Myristic acid in the cytosol. myristoyl-CoA hydrolase (EC 3.1.2.2), encoded by tesB [NP_706346.2].
- H2O + 2-Acyl-sn-glycero-3-phosphoethanolamine tetradecanoyl <-> H+ + Glycerophosphoethanolamine + Myristic acid in the cytosol. Lysophospholipase L2 (2-acylglycerophosphoethanolamine, n-C14:0) (EC 3.1.1.5), encoded by pldB [NP_709631.1].
- H2O + 1-Acyl-sn-glycero-3-phosphoethanolamine hexadec-9-enoyl <-> H+ + Glycerophosphoethanolamine + hexadecenoate in the cytosol. Lysophospholipase L1 (2-acylglycerophosphoethanolamine, n-C16:1) (periplasm) (EC 3.1.1.5), encoded by pldB [NP_709631.1].
- H2O + 2-Acyl-sn-glycero-3-phosphoethanolamine dodecanoyl <-> H+ + Glycerophosphoethanolamine + ddca in the cytosol. Lysophospholipase L2 (2-acylglycerophosphoethanolamine, n-C12:0) (EC 3.1.1.5), encoded by pldB [NP_709631.1].
- H2O + L-2-Lysophosphatidylethanolamine <-> H+ + Glycerophosphoethanolamine + octadecenoate in the cytosol. Lysophospholipase L1 (2-acylglycerophosphoethanolamine, n-C18:1) (periplasm) (EC 3.1.1.5), encoded by pldB [NP_709631.1].
- H2O + 2-Acyl-sn-glycero-3-phosphoethanolamine (n-C16:0) <-> H+ + Palmitate + Glycerophosphoethanolamine in the cytosol. Lysophospholipase L2 (2-acylglycerophosphoethanolamine, n-C16:0) (EC 3.1.1.5), encoded by pldB [NP_709631.1].
- H2O + 1-hexadecanoyl-sn-glycerol 3-phosphate <-> 2 H+ + Glycerol-3-phosphate + Palmitate in the cytosol. Lysophospholipase L1 (2-acylglycerophosphotidate, n-C16:0) (periplasm) (EC 3.1.1.5), encoded by pldB [NP_709631.1].
- Glycerol-3-phosphate + CDP-1,2-diisopentadecanoylglycerol <-> CMP + Diisopentadecanoylphosphatidylglycerophosphate in the cytosol. isopentadecanoyl-CDPdiacylglycerol:sn-glycerol-3-phosphate 3-phosphatidyltransferase (EC 2.7.8.5), encoded by pgsA [NP_707799.1].
- H2O + Diisopentadecanoylphosphatidylglycerophosphate -> Phosphate + H+ + Diisopentadecanoylphosphatidylglycerol in the cytosol. isopentadecanoyl-Phosphatidylglycerophosphate phosphohydrolase (EC 3.1.3.27), encoded by pgpA [NP_706306.2] or pgpB [NP_707187.1].
- Glycerol-3-phosphate + fa4coa -> CoA + 1-anteisopentadecanoyl-sn-glycerol 3-phosphate in the cytosol. anteisopentadecanoyl-glycerol-3-phosphate O-acyltransferase (EC 2.3.1.15), encoded by plsB [NP_709879.4].
- Glycerol-3-phosphate + fa11coa -> CoA + 1-isoheptadecanoyl-sn-glycerol 3-phosphate in the cytosol. isoheptadecanoyl-glycerol-3-phosphate O-acyltransferase (EC 2.3.1.15), encoded by plsB [NP_709879.4].
- H2O + 2-dodecanoyl-sn-glycerol 3-phosphate <-> 2 H+ + Glycerol-3-phosphate + ddca in the cytosol. Lysophospholipase L2 (2-acylglycerophosphotidate, n-C12:0) (EC 3.1.1.5), encoded by pldB [NP_709631.1].
- H2O + 1-dodecanoyl-sn-glycerol 3-phosphate <-> H+ + Glycerol-3-phosphate + ddca in the cytosol. Lysophospholipase L1 (2-acylglycerophosphotidate, n-C12:0) (periplasm) (EC 3.1.1.5), encoded by pldB [NP_709631.1].
- H2O + 2-octadec-11-enoyl-sn-glycerol 3-phosphate <-> 2 H+ + Glycerol-3-phosphate + octadecenoate in the cytosol. Lysophospholipase L2 (2-acylglycerophosphotidate, n-C18:1) (EC 3.1.1.5), encoded by pldB [NP_709631.1].
- H2O + 1-octadec-11-enoyl-sn-glycerol 3-phosphate <-> 2 H+ + Glycerol-3-phosphate + octadecenoate in the cytosol. Lysophospholipase L1 (2-acylglycerophosphotidate, n-C18:1) (periplasm) (EC 3.1.1.5), encoded by pldB [NP_709631.1].
- Glycerol-3-phosphate + CDP-1,2-dianteisopentadecanoylglycerol <-> CMP + Dianteisopentadecanoylphosphatidylglycerophosphate in the cytosol. anteisopentadecanoyl-CDPdiacylglycerol:sn-glycerol-3-phosphate 3-phosphatidyltransferase (EC 2.7.8.5), encoded by pgsA [NP_707799.1].
- H2O + Dianteisopentadecanoylphosphatidylglycerophosphate -> Phosphate + H+ + Dianteisopentadecanoylphosphatidylglycerol in the cytosol. anteisopentadecanoyl-Phosphatidylglycerophosphate phosphohydrolase (EC 3.1.3.27), encoded by pgpA [NP_706306.2] or pgpB [NP_707187.1].
- H+ + Glycerol-3-phosphate + Octadecanoyl-ACP -> ACP + 1-octadecanoyl-sn-glycerol 3-phosphate in the cytosol. glycerol-3-phosphate acyltransferase (C18:0) (EC 2.3.1.15), encoded by plsB [NP_709879.4].
- CoA + H+ + Octodecanoyl-ACP <-> strcoa + ACP in the cytosol. stearyl-ACP:[acyl-carrier-protein] transferase (EC 2.3.1.3), encoded by fabD [NP_707008.1].
- ATP + ACP + hexadecenoate -> PPi + AMP + 2 H+ + Hexadecenoyl-ACP in the cytosol. acyl-[acyl-carrier-protein] synthetase  (n-C16:1) (EC 6.2.1.20), encoded by aas [NP_708625.1] or aas [NP_708625.1] or SF3023 [NP_708794.1] or acp [NP_858257.1] or acpP [NP_707010.1].
- 2 H+ + Glycerol-3-phosphate + Hexadecenoyl-ACP -> ACP + 1-hexadec-9-enoyl-sn-glycerol 3-phosphate in the cytosol. glycerol-3-phosphate acyltransferase (C16:1) (EC 2.3.1.15), encoded by plsB [NP_709879.4].
- ATP + Palmitate + ACP -> PPi + AMP + 2 H+ + Palmitoyl-ACP in the cytosol. palmitate-[acyl-carrier-protein] ligase (EC 6.2.1.20), encoded by aas [NP_708625.1] or aas [NP_708625.1].
- 2 H+ + Glycerol-3-phosphate + Palmitoyl-ACP -> ACP + 1-hexadecanoyl-sn-glycerol 3-phosphate in the cytosol. glycerol-3-phosphate acyltransferase (C16:0) (EC 2.3.1.15), encoded by SF3023 [NP_708794.1] or acp [NP_858257.1] or acpP [NP_707010.1] or plsB [NP_709879.4].
- ATP + octanoate + ACP -> PPi + AMP + H+ + Octanoyl-ACP in the cytosol. acyl-[acyl-carrier-protein] synthetase  (n-C8:0) (EC 6.2.1.20, 6.2.1.47), encoded by aas [NP_708625.1] or aas [NP_708625.1].
- ATP + ddca + ACP -> PPi + AMP + H+ + Dodecanoyl-ACP in the cytosol. laurate-[acyl-carrier-protein] ligase (EC 6.2.1.20), encoded by aas [NP_708625.1] or SF3023 [NP_708794.1] or acp [NP_858257.1] or acpP [NP_707010.1] or aas [NP_708625.1].
- Glycerol-3-phosphate + Dodecanoyl-ACP -> ACP + 1-dodecanoyl-sn-glycerol 3-phosphate in the cytosol. glycerol-3-phosphate acyltransferase (C12:0) (EC 2.3.1.15), encoded by SF3023 [NP_708794.1] or acp [NP_858257.1] or acpP [NP_707010.1] or plsB [NP_709879.4].
- ATP + ACP + tetradecenoate -> PPi + AMP + 2 H+ + Tetradecenoyl-ACP in the cytosol. acyl-[acyl-carrier-protein] synthetase  (n-C14:1) (EC 6.2.1.20), encoded by SF3023 [NP_708794.1] or acp [NP_858257.1] or acpP [NP_707010.1].
- 2 H+ + Glycerol-3-phosphate + Tetradecenoyl-ACP -> ACP + 1-tetradec-7-enoyl-sn-glycerol 3-phosphate in the cytosol. glycerol-3-phosphate acyltransferase (C14:1) (EC 2.3.1.15), encoded by SF3023 [NP_708794.1] or acp [NP_858257.1] or acpP [NP_707010.1] or plsB [NP_709879.4].
- 0.031 DNA + 0.563 Protein + 0.21 mRNA + 0.00280458 CoA + 0.00280458 ACP + 0.00280458 NAD + 0.00280458 NADP + 0.00280458 K+ + 0.00280458 Mg + 0.00280458 fe3 + 0.00280458 Ca2+ + 0.00280458 Cl- + 0.00280458 Co2+ + 0.00280458 Cu2+ + 0.00280458 FAD + 0.00280458 Fe2+ + 0.00280458 Mn2+ + 0.00280458 Sulfate + 0.00280458 Zn2+ + 0.00280458 Pyridoxal phosphate + 0.00280458 Riboflavin + 0.00280458 S-Adenosyl-L-methionine + 0.00280458 10-Formyltetrahydrofolate + 0.00280458 Tetrahydrofolate + 0.00280458 5-Methyltetrahydrofolate + 0.00280458 GSH + 0.00280458 Heme + 0.00280458 Siroheme + 0.00280458 Spermidine + 0.00280458 Putrescine + 0.00280458 TPP + 0.00280458 Ubiquinone-8 + 0.00280458 2-Demethylmenaquinone 8 + 0.00280458 Menaquinone 8 + 0.00280458 Calomide + 0.00280458 BIOT + 0.00280458 UDP-N-acetylglucosamine + 0.00280458 FMN + 0.0311018 Stearoylcardiolipin (B. subtilis) + 0.0311018 Phosphatidylglycerol dioctadecanoyl + 0.0311018 phosphatidylethanolamine dioctadecanoyl + 0.0250024 core oligosaccharide lipid A + 0.0250024 Bactoprenyl diphosphate + 0.0250024 Peptidoglycan polymer (n subunits) + 40 ATP + 40 H2O -> 0.00280458 apo-ACP + 39.9972 Phosphate + 0.00280458 Dimethylbenzimidazole + 0.00280458 Cobinamide + 0.0250024 Peptidoglycan polymer (n-1 subunits) + 40 ADP + 40 H+ + Biomass in the cytosol. GramNegativeBiomass, no gene assigned.
- Undecaprenyl-diphospho-N-acetylmuramoyl--N-acetylglucosamine-L-ala-D-glu-meso-2-6-diaminopimeloyl-D-ala-D-ala + Peptidoglycan polymer (n-1 subunits) <-> Bactoprenyl diphosphate + Peptidoglycan polymer (n subunits) in the cytosol. Peptidoglycan subunit synthesis, encoded by mrcB [NP_706097.2] or mrcA [NP_709168.4].
- H2O + 1-tetradec-7-enoyl-sn-glycerol 3-phosphate -> 2 H+ + Glycerol-3-phosphate + tetradecenoate in the cytosol. Lysophospholipase L1 (2-acylglycerophosphotidate, n-C14:1) (periplasm) (EC 3.1.1.5), encoded by pldB [NP_709631.1].
- Glycerol-3-phosphate + CDP-1,2-dihexadecanoylglycerol <-> CMP + Phosphatidylglycerophosphate dihexadecanoyl in the cytosol. Phosphatidylglycerol synthase (n-C16:0) (EC 2.7.8.5), encoded by pgsA [NP_707799.1].
- H2O + Phosphatidylglycerophosphate dihexadecanoyl -> Phosphate + H+ + Phosphatidylglycerol dihexadecanoyl in the cytosol. phosphatidylglycerol phosphate phosphatase (n-C16:0) (EC 3.1.3.27), encoded by pgpA [NP_706306.2] or pgpB [NP_707187.1].
- applipoprotein + Phosphatidylglycerol dihexadecanoyl <-> H+ + Lipoprotein + 2-Acyl-sn-glycero-3-phosphoglycerol hexadecanoyl in the cytosol. apolipoprotein N-acyltransferase (phosphatidylglycerol, periplasm), encoded by lnt [NP_706555.1].
- applipoprotein + phosphatidylethanolamine dihexadecanoyl <-> H+ + Lipoprotein + 2-Acyl-sn-glycero-3-phosphoethanolamine (n-C16:0) in the cytosol. apolipoprotein N-acyltransferase (phosphatidylethanolamine, periplasm), encoded by lnt [NP_706555.1].
- ATP + Palmitate + 2-Acyl-sn-glycero-3-phosphoethanolamine (n-C16:0) -> PPi + AMP + H+ + phosphatidylethanolamine dihexadecanoyl in the cytosol. 2-acyl-glycerophospho-ethanolamine acyltransferase (n-C16:0) (EC 2.3.1.40), encoded by aas [NP_708625.1] or aas [NP_708625.1].
- ATP + Palmitate + 2-Acyl-sn-glycero-3-phosphoglycerol hexadecanoyl -> PPi + AMP + H+ + Phosphatidylglycerol dihexadecanoyl in the cytosol. 2-acyl-glycerophospho-glycerol acyltransferase (n-C16:0) (EC 2.3.1.40), encoded by aas [NP_708625.1] or aas [NP_708625.1].
- H2O + 2-Acyl-sn-glycero-3-phosphoglycerol hexadecanoyl <-> H+ + Palmitate + Glycerophosphoglycerol in the cytosol. Lysophospholipase L2 (2-acylglycerophosphoglycerol, n-C16:0) (EC 3.1.1.5), encoded by pldB [NP_709631.1].
- H2O + 2-hexadecanoyl-sn-glycerol 3-phosphate <-> 2 H+ + Glycerol-3-phosphate + Palmitate in the cytosol. Lysophospholipase L2 (2-acylglycerophosphotidate, n-C16:0) (EC 3.1.1.5), encoded by pldB [NP_709631.1].
- Glycerol-3-phosphate + CDP-1,2-dioctadec-11-enoylglycerol <-> CMP + Phosphatidylglycerophosphate dioctadec-11-enoyl in the cytosol. Phosphatidylglycerol synthase (n-C18:1) (EC 2.7.8.5), encoded by pgsA [NP_707799.1].
- H2O + Phosphatidylglycerophosphate dioctadec-11-enoyl -> Phosphate + H+ + Phosphatidylglycerol dioctadec-11-enoyl in the cytosol. phosphatidylglycerol phosphate phosphatase (n-C18:1) (EC 3.1.3.27), encoded by pgpA [NP_706306.2] or pgpB [NP_707187.1].
- H2O + 2-octadecanoyl-sn-glycerol 3-phosphate <-> 2 H+ + Glycerol-3-phosphate + ocdca in the cytosol. Lysophospholipase L2 (2-acylglycerophosphotidate, n-C18:0) (EC 3.1.1.5), encoded by pldB [NP_709631.1].
- Glycerol-3-phosphate + fa3coa -> CoA + 1-isopentadecanoyl-sn-glycerol 3-phosphate in the cytosol. isopentadecanoyl-glycerol-3-phosphate O-acyltransferase (EC 2.3.1.15), encoded by plsB [NP_709879.4].
- H2O + 1-octadecanoyl-sn-glycerol 3-phosphate <-> H+ + Glycerol-3-phosphate + ocdca in the cytosol. Lysophospholipase L1 (2-acylglycerophosphotidate, n-C18:0) (periplasm) (EC 3.1.1.5), encoded by pldB [NP_709631.1].
- Glycerol-3-phosphate + CDP-1,2-diisohexadecanoylglycerol <-> CMP + Diisohexadecanoylphosphatidylglycerophosphate in the cytosol. isohexadecanoyl-CDPdiacylglycerol:sn-glycerol-3-phosphate 3-phosphatidyltransferase (EC 2.7.8.5), encoded by pgsA [NP_707799.1].
- H2O + Diisohexadecanoylphosphatidylglycerophosphate -> Phosphate + H+ + Diisohexadecanoylphosphatidylglycerol in the cytosol. isohexadecanoyl-Phosphatidylglycerophosphate phosphohydrolase (EC 3.1.3.27), encoded by pgpA [NP_706306.2] or pgpB [NP_707187.1].
- H2O + 2-hexadec-9-enoyl-sn-glycerol 3-phosphate <-> 2 H+ + Glycerol-3-phosphate + hexadecenoate in the cytosol. Lysophospholipase L2 (2-acylglycerophosphotidate, n-C16:1) (EC 3.1.1.5), encoded by pldB [NP_709631.1].
- Glycerol-3-phosphate + Menaquinone 8 -> Glycerone-phosphate + Menaquinol 8 in the cytosol. glycerol-3-phosphate dehydrogenase (menaquinone-8) (EC 1.1.99.5), encoded by (glpA [NP_708131.2] and glpB [NP_708132.2]) or glpD [NP_709201.3].
- H2O + Glycerone-phosphate -> Phosphate + Glycerone in the cytosol. Glycerone phosphate phosphohydrolase (alkaline optimum) (EC 3.1.3.1, 3.1.3.2), encoded by phoA [NP_706185.1].
- H+ + (CH3)3NO + Menaquinol 8 <-> H2O + (CH3)3N + Menaquinone 8 in the cytosol. Trimethylamine N-oxide reductase (menaquinol 8), encoded by torC [NP_706919.2] or bisZ [NP_707760.2] or yecK [NP_707761.2].
- H+ + (CH3)3NO + 2-Demethylmenaquinol 8 <-> H2O + (CH3)3N + 2-Demethylmenaquinone 8 in the cytosol. Trimethylamine N-oxide reductase (demethylmenaquinol 8), encoded by dmsC [NP_706781.2] or SF1610 [NP_707487.1] or dmsB [NP_706780.1].
- NADH + H+ + 2-Demethylmenaquinone 8 -> NAD + 2-Demethylmenaquinol 8 in the cytosol. quinone reductase (EC 1.6.5.2, 1.6.5.3), encoded by ndh [NP_707024.2].
- Fumarate + 2-Demethylmenaquinol 8 <-> Succinate + 2-Demethylmenaquinone 8 in the cytosol. fumarate reductase (EC 1.3.99.1), encoded by frdD [NP_710020.2] and sdhD [NP_706512.1] and sdhC [NP_706513.3] and frdC [NP_710021.1].
- 3 Fumarate + ProtoporphyrinogenIX <-> 3 Succinate + Protoporphyrin in the cytosol. protoporphyrinogen oxidase (anaerobic) (EC 1.3.3.4), encoded by hemG [NP_709654.1].
- Fumarate + Menaquinol 8 <-> Succinate + Menaquinone 8 in the cytosol. fumarate reductase (EC 1.3.99.1), encoded by frdD [NP_710020.2] and sdhD [NP_706512.1] and sdhC [NP_706513.3] and frdC [NP_710021.1].
- Succinate + H+ + Cystathionine <-> L-Cysteine + O-Succinyl-L-homoserine in the cytosol. O-Succinyl-L-homoserine succinate-lyase (adding cysteine) (EC 2.5.1.48), encoded by metB [NP_709743.2].
- H2O + Gly-Cys <-> Glycine + L-Cysteine in the cytosol. Gly-Cys aminopeptidase (EC 3.4.11.2), encoded by map [NP_706113.1] or pepA [NP_709941.1] or iadA [NP_709904.1] or ybiK [NP_706705.1] or iadA [NP_709904.1] or ybiK [NP_706705.1] or pepB [NP_708362.1] or pepN [NP_706851.1].
- H2O + gly-asp-L <-> Glycine + L-Aspartate in the cytosol. aminopeptidase (EC 3.4.13.18), encoded by map [NP_706113.1] or pepA [NP_709941.1] or iadA [NP_709904.1] or ybiK [NP_706705.1] or iadA [NP_709904.1] or ybiK [NP_706705.1] or pepB [NP_708362.1] or pepN [NP_706851.1].
- H2O + Gly-Phe <-> Glycine + L-Phenylalanine in the cytosol. Gly-Phe aminopeptidase (EC 3.4.11.2), encoded by map [NP_706113.1] or pepA [NP_709941.1] or iadA [NP_709904.1] or ybiK [NP_706705.1] or iadA [NP_709904.1] or ybiK [NP_706705.1] or pepB [NP_708362.1] or pepN [NP_706851.1].
- H2O + L-alanylglycine <-> Glycine + L-Alanine in the cytosol. aminopeptidase (EC 3.4.13.18), encoded by map [NP_706113.1] or pepA [NP_709941.1] or iadA [NP_709904.1] or ybiK [NP_706705.1] or iadA [NP_709904.1] or ybiK [NP_706705.1] or pepB [NP_708362.1] or pepN [NP_706851.1].
- H2O + Gly-Tyr <-> Glycine + L-Tyrosine in the cytosol. Gly-Try aminopeptidase (EC 3.4.11.2), encoded by map [NP_706113.1] or pepA [NP_709941.1] or iadA [NP_709904.1] or ybiK [NP_706705.1] or iadA [NP_709904.1] or ybiK [NP_706705.1] or pepB [NP_708362.1] or pepN [NP_706851.1].
- H2O + Gly-Gln <-> Glycine + L-Glutamine in the cytosol. aminopeptidase (EC 3.4.13.18), encoded by map [NP_706113.1] or pepA [NP_709941.1] or iadA [NP_709904.1] or ybiK [NP_706705.1] or iadA [NP_709904.1] or ybiK [NP_706705.1] or pepB [NP_708362.1] or pepN [NP_706851.1].
- H2O + gly-glu-L <-> L-Glutamate + Glycine in the cytosol. methionyl aminopeptidase, encoded by map [NP_706113.1] or pepA [NP_709941.1] or iadA [NP_709904.1] or ybiK [NP_706705.1] or iadA [NP_709904.1] or ybiK [NP_706705.1] or pepB [NP_708362.1] or pepN [NP_706851.1].
- ATP + L-Glutamate + 10-Formyltetrahydrofolate -> ADP + Phosphate + H+ + 10-Formyl-THF-L-glutamate in the cytosol. 10-Formyltetrahydrofolate:L-glutamate ligase (ADP-forming) (EC 6.3.2.12, 6.3.2.17), encoded by folC [NP_708197.1] and folC [NP_708197.1].
- H2O + ala-L-glu-L <-> L-Glutamate + L-Alanine in the cytosol. methionyl aminopeptidase, encoded by map [NP_706113.1] or pepA [NP_709941.1] or iadA [NP_709904.1] or ybiK [NP_706705.1] or iadA [NP_709904.1] or ybiK [NP_706705.1] or pepB [NP_708362.1] or pepN [NP_706851.1].
- L-Glutamate + H+ + L-3-Cyanoalanine -> H2O + CO2 + gamma-Glutamyl-3-aminopropiononitrile in the cytosol. gamma-glutamyltranspeptidase family protein (EC 2.3.2.2), encoded by ggt [NP_709217.2].
- 0.388589 L-Glutamate + 0.904338 Glycine + 0.759012 L-Alanine + 0.506271 L-Lysine + 0.356206 L-Aspartate + 0.437557 L-Arginine + 0.388589 L-Glutamine + 0.318295 L-Serine + 0.226677 L-Methionine + 0.0837204 L-Tryptophan + 0.274066 L-Phenylalanine + 0.21404 L-Tyrosine + 0.135058 L-Cysteine + 0.665814 L-Leucine + 0.140587 L-Histidine + 0.326983 L-Proline + 0.356206 L-Asparagine + 0.624744 L-Valine + 0.374372 L-Threonine + 0.428869 L-Isoleucine <-> Protein + 7.91 H2O in the cytosol. Protein synthesis (B. subtilis), encoded by tilS [NP_706133.1] or rplY [NP_708084.2] or rplK [NP_709778.1] or rplL [NP_709781.1] or (hisS [NP_708353.1] and lysS [NP_708655.1] and metG [NP_708001.2] and glyS [NP_709345.1] and rpsR [NP_710065.1] and cysS [NP_706404.1] and rplJ [NP_709780.1] and rplB [NP_709105.1] and rpmA [NP_708984.1] and rpmD [NP_709090.1] and rplR [NP_709092.1] and rpsB [NP_706114.2] and rpsU [NP_708875.1] and rpsN [NP_709095.1] and rplT [NP_707398.1] and thrS [NP_707395.1] and rpsM [NP_709086.1] and rpsI [NP_709027.1] and aspS [NP_707725.1] and rplP [NP_709101.1] and rpmF [NP_707005.1] and rpmI [NP_707397.2] and rpsS [NP_709104.1] and rpsJ [NP_709109.1] and rplM [NP_709028.2] and rplC [NP_709108.1] and valS [NP_709943.1] and tyrS [NP_707537.2] and argS [NP_707764.1] and rplN [NP_709098.1] and rpmH [NP_709497.1] and rplI [NP_710066.1] and trpS [NP_709157.1] and rplW [NP_709106.1] and rplE [NP_709096.1] and ileS [NP_705981.1] and rplO [NP_709089.1] and rplS [NP_708454.1] and rplD [NP_709107.1] and leuS [NP_706568.2] and rpmG [NP_709415.1] and alaS [NP_708505.2] and rpsC [NP_709102.2] and fmt [NP_709075.1] and rpsT [NP_705979.5] and rpsQ [NP_709099.1] and rpsP [NP_708457.1] and rplA [NP_709779.2] and rplF [NP_709093.1] and glyQ [NP_709346.1] and asnC [NP_706849.2] and rpsH [NP_709094.1] and rpsF [NP_710064.1] and rpmJ [NP_709087.1] and rpsG [NP_709115.1] and pheT [NP_707401.1] and rpsO [NP_708966.1] and rpsE [NP_709091.1] and rplQ [NP_709082.1] and rpsD [NP_709084.2] and gltX [NP_708262.1] and rpmE [NP_709740.1] and rpmB [NP_709416.1] and rpsL [NP_709116.2] and pheS [NP_707400.1] and rpsK [NP_709085.1] and rplV [NP_709103.1] and serS [NP_706778.1] and rpmC [NP_709100.1] and rplU [NP_708985.1] and rplX [NP_709097.1]).
- H2O + ala-L-Thr-L <-> L-Alanine + L-Threonine in the cytosol. methionyl aminopeptidase, encoded by map [NP_706113.1] or pepA [NP_709941.1] or iadA [NP_709904.1] or ybiK [NP_706705.1] or iadA [NP_709904.1] or ybiK [NP_706705.1] or pepB [NP_708362.1] or pepN [NP_706851.1].
- H2O + Ala-Gln <-> L-Alanine + L-Glutamine in the cytosol. aminopeptidase (EC 3.4.13.18), encoded by map [NP_706113.1] or pepA [NP_709941.1] or iadA [NP_709904.1] or ybiK [NP_706705.1] or iadA [NP_709904.1] or ybiK [NP_706705.1] or pepB [NP_708362.1] or pepN [NP_706851.1].
- H2O + ala-L-asp-L <-> L-Alanine + L-Aspartate in the cytosol. aminopeptidase (EC 3.4.13.18), encoded by map [NP_706113.1] or pepA [NP_709941.1] or iadA [NP_709904.1] or ybiK [NP_706705.1] or iadA [NP_709904.1] or ybiK [NP_706705.1] or pepB [NP_708362.1] or pepN [NP_706851.1].
- H2O + Ala-His <-> L-Alanine + L-Histidine in the cytosol. aminopeptidase (EC 3.4.13.18), encoded by map [NP_706113.1] or pepA [NP_709941.1] or iadA [NP_709904.1] or ybiK [NP_706705.1] or iadA [NP_709904.1] or ybiK [NP_706705.1] or pepB [NP_708362.1] or pepN [NP_706851.1].
- H2O + H+ + met-L-ala-L <-> L-Alanine + L-Methionine in the cytosol. methionyl aminopeptidase, encoded by map [NP_706113.1] or pepA [NP_709941.1] or iadA [NP_709904.1] or ybiK [NP_706705.1] or iadA [NP_709904.1] or ybiK [NP_706705.1] or pepB [NP_708362.1] or pepN [NP_706851.1].
- ATP + L-Alanine + UDP-MurNAc -> H2O + ADP + Phosphate + UDP-N-acetylmuramoyl-L-alanine in the cytosol. UDP-N-acetylmuramate-alanine ligase, no gene assigned.
- trdrd + L-Methionine Sulfoxide <-> H2O + L-Methionine + trdox in the cytosol. L-methionine-S-oxide reductase (EC 1.8.4.5), encoded by bisC [NP_709329.2].
- H2O + L-Methionine + trdox <-> trdrd + L-Methionine (R)-S-oxide in the cytosol. L-methionine:thioredoxin-disulfide S-oxidoreductase [L-methionine (R)-S-oxide-forming] (EC 1.8.4.14), encoded by SF1393 [NP_707287.1].
- H2S2O3 + O-Acetyl-L-serine + trdrd -> Acetate + H+ + Sulfite + L-Cysteine + trdox in the cytosol. O3-acetyl-L-serine:thiosulfate 2-amino-2-carboxyethyltransferase (reducing, L-cysteine-forming) (EC 2.5.1.47, 2.5.1.49), encoded by cysK [NP_708269.1].
- Citrate <-> Acetate + Oxaloacetate in the cytosol. citrate oxaloacetate-lyase (forming acetate from the pro-S carboxymethyl group of citrate) (EC 4.1.3.6), encoded by citF [NP_706469.1] or citD [NP_706471.2] or citE [NP_706470.2].
- 3-phosphoadenylylsulfate + glutaredoxin (reduced) <-> Adenosine 3-5-bisphosphate + H+ + Sulfite + glutaredoxin (oxidized) in the cytosol. phosphoadenylyl-sulfate reductase (glutaredoxin) (EC 1.8.4.8), encoded by grxB [NP_706985.1] or grxC [NP_709389.1] or grxA [NP_706728.2].
- H2O + Adenosine 3-5-bisphosphate -> Phosphate + AMP in the cytosol. Adenosine 3',5'-bisphosphate 3'-phosphohydrolase (EC 3.1.3.7), encoded by cysQ [NP_709983.1].
- ADP + glutaredoxin (reduced) <-> H2O + dADP + glutaredoxin (oxidized) in the cytosol. ribonucleoside-diphosphate reductase (ADP) (glutaredoxin), encoded by grxB [NP_706985.1] or grxA [NP_706728.2].
- H+ + dATP + GMP <-> GDP + dADP in the cytosol. guanylate kinase (GMP:dATP), encoded by gmk [NP_709428.2].
- CDP + glutaredoxin (reduced) <-> H2O + dCDP + glutaredoxin (oxidized) in the cytosol. ribonucleoside-diphosphate reductase (CDP) (glutaredoxin), encoded by grxB [NP_706985.1] or grxA [NP_706728.2].
- UDP + glutaredoxin (reduced) <-> H2O + dUDP + glutaredoxin (oxidized) in the cytosol. ribonucleoside-diphosphate reductase (UDP) (glutaredoxin), encoded by grxB [NP_706985.1] or grxC [NP_709389.1] or grxA [NP_706728.2].
- GDP + glutaredoxin (reduced) <-> H2O + dGDP + glutaredoxin (oxidized) in the cytosol. ribonucleoside-diphosphate reductase (GDP) (glutaredoxin), encoded by grxC [NP_709389.1].
- ATP + L-Tyrosine + L-Cysteine + 1-deoxy-D-xylulose5-phosphate -> H2O + CO2 + PPi + AMP + L-Alanine + 2 H+ + 4-Methyl-5--2-phosphoethyl-thiazole + 4-Hydroxy-benzylalcohol in the cytosol. thiazole phosphate synthesis, no gene assigned.
- H2O + trdox + Peptide-L-methionine <-> trdrd + Peptide-L-methionine (R)-S-oxide in the cytosol. peptide-methionine:thioredoxin-disulfide S-oxidoreductase (EC 1.8.4.12), encoded by yeaA [NP_707336.1].
- APS + trdrd -> AMP + H+ + Sulfite + trdox in the cytosol. AMP,sulfite:thioredoxin-disulfide oxidoreductase(adenosine-5'-phosphosulfate-forming) (EC 1.8.4.10), encoded by cysH [NP_708560.2].
- H2O2 + trdrd -> 2 H2O + trdox in the cytosol. hydrogen peroxide reductase (thioredoxin) (EC 1.11.1.-), encoded by bcp [NP_708319.1].
- H2O + Gly-Met <-> Glycine + L-Methionine in the cytosol. aminopeptidase (EC 3.4.13.18), encoded by map [NP_706113.1] or pepA [NP_709941.1] or iadA [NP_709904.1] or ybiK [NP_706705.1] or iadA [NP_709904.1] or ybiK [NP_706705.1] or pepB [NP_708362.1] or pepN [NP_706851.1].
- H2O + Gly-Leu <-> Glycine + L-Leucine in the cytosol. Gly-Leu aminopeptidase (EC 3.4.11.2), encoded by map [NP_706113.1] or pepA [NP_709941.1] or iadA [NP_709904.1] or ybiK [NP_706705.1] or iadA [NP_709904.1] or ybiK [NP_706705.1] or pepB [NP_708362.1] or pepN [NP_706851.1].
- H2O + gly-asn-L <-> Glycine + L-Asparagine in the cytosol. methionyl aminopeptidase, encoded by map [NP_706113.1] or pepA [NP_709941.1] or iadA [NP_709904.1] or ybiK [NP_706705.1] or iadA [NP_709904.1] or ybiK [NP_706705.1] or pepB [NP_708362.1] or pepN [NP_706851.1].
- NADH + H+ + Menaquinone 8 -> NAD + Menaquinol 8 in the cytosol. NADH dehydrogenase (menaquinone-8 & 0 protons) (EC 1.6.5.3), encoded by ndh [NP_707024.2].
- DMSO + Menaquinol 8 <-> H2O + Methyl sulfide + Menaquinone 8 in the cytosol. Dimethyl sulfoxide reductase (Menaquinol 8), encoded by dmsC [NP_706781.2] or SF1610 [NP_707487.1] or dmsB [NP_706780.1].
- DMSO + 2-Demethylmenaquinol 8 <-> H2O + Methyl sulfide + 2-Demethylmenaquinone 8 in the cytosol. Dimethyl sulfoxide reductase (Demethylmenaquinol 8), encoded by dmsC [NP_706781.2] or SF1610 [NP_707487.1] or dmsB [NP_706780.1].
- Glycolate + 2-Demethylmenaquinone 8 -> Glyoxalate + 2-Demethylmenaquinol 8 in the cytosol. Glycolate oxidase, encoded by SF3017a [YP_008439281.1].
- Glycolate + Ubiquinone-8 <-> Glyoxalate + Ubiquinol-8 in the cytosol. Glycolate oxidase, encoded by SF3017a [YP_008439281.1].
- NH3 + Glyoxalate -> H2O + Iminoglycine in the cytosol. RXN-13329, no gene assigned.
- S-Dihydroorotate + Menaquinone 8 -> Orotate + Menaquinol 8 in the cytosol. dihydroorotic acid (menaquinone-8) (EC 1.3.3.1), encoded by pyrD [NP_706868.2].
- L-Lactate + Menaquinone 8 -> Pyruvate + Menaquinol 8 in the cytosol. L-Lactate dehydrogenase (menaquinone) (EC 1.1.2.3), encoded by lldD [NP_709384.1].
- Pyruvate + UTP -> UDP + Phosphoenolpyruvate + H+ in the cytosol. UTP:pyruvate 2-O-phosphotransferase (EC 2.7.1.40), encoded by pykF [NP_707575.2] or pykA [NP_707714.2].
- CO2 + Acetyl-CoA + H+ + Reducedferredoxin <-> CoA + Pyruvate + Oxidizedferredoxin in the cytosol. pyruvate ferredoxin oxidoreductase (EC 1.2.7.1), encoded by ydbK [NP_707680.1].
- Pyruvate + CTP -> Phosphoenolpyruvate + H+ + CDP in the cytosol. CTP:pyruvate 2-O-phosphotransferase (EC 2.7.1.40), encoded by pykF [NP_707575.2] or pykA [NP_707714.2].
- Pyruvate + 2-Hydroxyethyl-ThPP -> TPP + ALCTT in the cytosol. 2-Acetolactate pyruvate-lyase (carboxylating) (EC 2.2.1.6), no gene assigned.
- 2-Oxobutyrate + 2-Hydroxyethyl-ThPP <-> TPP + 2-Aceto-2-hydroxybutanoate in the cytosol. (S)-2-Aceto-2-hydroxybutanoate pyruvate-lyase (carboxylating) (EC 2.2.1.6), encoded by (ilvN [NP_709524.1] or ilvM [NP_709574.2] or ilvH [NP_706031.2]) and (ilvB [NP_709523.1] or ilvI [NP_706030.4] or ilvG [NP_709573.1]).
- NADP + H+ + Reducedferredoxin <-> NADPH + Oxidizedferredoxin in the cytosol. Ferredoxin:NADP+ oxidoreductase (EC 1.18.1.2), encoded by fpr [NP_709728.1].
- NADPH + 2 Oxidizedferredoxin -> NADP + H+ + 2 Reducedferredoxin in the cytosol. Ferredoxin:NADP+ oxidoreductase (EC 1.18.1.2), encoded by fpr [NP_709728.1].
- Glycolate + Menaquinone 8 -> Glyoxalate + Menaquinol 8 in the cytosol. Glycolate oxidase, encoded by SF3017a [YP_008439281.1].
- Glycerol-3-phosphate + CDP-1,2-dioctadecanoylglycerol <-> CMP + Phosphatidylglycerophosphate dioctadecanoyl in the cytosol. Phosphatidylglycerol synthase (n-C18:0) (EC 2.7.8.5), encoded by pgsA [NP_707799.1].
- H2O + Phosphatidylglycerophosphate dioctadecanoyl -> Phosphate + H+ + Phosphatidylglycerol dioctadecanoyl in the cytosol. phosphatidylglycerol phosphate phosphatase (n-C18:0) (EC 3.1.3.27), encoded by pgpA [NP_706306.2] or pgpB [NP_707187.1].
- 2 Phosphatidylglycerol dioctadecanoyl -> Glycerol + Stearoylcardiolipin (B. subtilis) in the cytosol. stearoyl-cardiolipin synthase, no gene assigned.
- Glycerol-3-phosphate + Myristoyl-ACP -> ACP + 1-tetradecanoyl-sn-glycerol 3-phosphate in the cytosol. glycerol-3-phosphate acyltransferase (C14:0) (EC 2.3.1.15), encoded by plsB [NP_709879.4].
- H+ + Myristoyl-ACP + 1-tetradecanoyl-sn-glycerol 3-phosphate -> ACP + 1,2-ditetradecanoyl-sn-glycerol 3-phosphate in the cytosol. 1-tetradecanoyl-sn-glycerol 3-phosphate O-acyltransferase (n-C14:0) (EC 2.3.1.51), encoded by plsC [NP_708833.1].
- CTP + 1,2-ditetradecanoyl-sn-glycerol 3-phosphate -> PPi + H+ + CDP-1,2-ditetradecanoylglycerol in the cytosol. CDP-diacylglycerol synthetase (n-C14:0) (EC 2.7.7.41), encoded by cdsA [NP_706120.4].
- L-Serine + CDP-1,2-ditetradecanoylglycerol -> CMP + 2 H+ + phosphatidylserine ditetradecanoyl in the cytosol. Phosphatidylserine syntase (n-C14:0) (EC 2.7.8.8), encoded by pssA [NP_708436.2].
- 2 H+ + phosphatidylserine ditetradecanoyl -> CO2 + phosphatidylethanolamine ditetradecanoyl in the cytosol. Phosphatidylserine decarboxylase (n-C14:0) (EC 4.1.1.65), encoded by psd [NP_710028.1].
- H2O + CDP-1,2-ditetradecanoylglycerol -> CMP + H+ + 1,2-ditetradecanoyl-sn-glycerol 3-phosphate in the cytosol. CDP-Diacylglycerol pyrophostatase (n-C14:0) (EC 3.6.1.26), encoded by cdh [NP_709723.2].
- Glycerol-3-phosphate + CDP-1,2-ditetradecanoylglycerol <-> CMP + Phosphatidylglycerophosphate ditetradecanoyl in the cytosol. Phosphatidylglycerol synthase (n-C14:0) (EC 2.7.8.5), encoded by pgsA [NP_707799.1].